AGORA 1.03 Eubacterium desmolans ATCC 43058: Glycolysis/gluconeogenesis
Organism: Eubacterium desmolans ATCC 43058
24 reactions and 31 genes.

1. alcohol dehydrogenase (ethanol) (ALCD2x), EC 1.1.1.1, 1.1.1.71
   ethanol + NAD+ ⇌ acetaldehyde + H+ + NADH  (cytosol)
   Genes: (g.241166.CDS.2781 or g.241166.CDS.2283 or g.241166.CDS.1835 or g.241166.CDS.457 or g.241166.CDS.2005) or (g.241166.CDS.457 or g.241166.CDS.1835 or g.241166.CDS.2005 or g.241166.CDS.2781 or g.241166.CDS.2283)

2. Enolase (ENO), EC 4.2.1.11
   D-Glycerate 2-phosphate ⇌ H2O + Phosphoenolpyruvate  (cytosol)
   Genes: g.241166.CDS.511

3. Pyruvate Kinase (PYK), EC 2.7.1.40
   ADP + H+ + Phosphoenolpyruvate → ATP + pyruvate  (cytosol)
   Genes: g.241166.CDS.219

4. L-Lactate Dehydrogenase (LDH_L), EC 1.1.1.27
   (S)-lactate + NAD+ ⇌ H+ + NADH + pyruvate  (cytosol)
   Genes: g.241166.CDS.1596 or g.241166.CDS.1596

5. Pyruvate,phosphate dikinase. (PPDK), EC 2.7.9.1
   ATP + phosphate + pyruvate → AMP + H+ + Phosphoenolpyruvate + Diphosphate  (cytosol)
   Genes: g.241166.CDS.609

6. fructose-1-phosphate kinase (FRUK), EC 2.7.1.56
   ATP + D-Fructose 1-phosphate → ADP + D-Fructose 1,6-bisphosphate + H+  (cytosol)
   Genes: (unknown gene and (g.241166.CDS.1413 or g.241166.CDS.1565)) or g.241166.CDS.1282

7. Fructose-Bisphosphate Aldolase (FBA), EC 4.1.2.13
   D-Fructose 1,6-bisphosphate ⇌ Dihydroxyacetone phosphate + Glyceraldehyde 3-phosphate  (cytosol)
   Genes: g.241166.CDS.266 or g.241166.CDS.139

8. Triose-Phosphate Isomerase (TPI), EC 5.3.1.1
   Dihydroxyacetone phosphate ⇌ Glyceraldehyde 3-phosphate  (cytosol)
   Genes: g.241166.CDS.2390 or g.241166.CDS.579

9. Glyceraldehyde-3-Phosphate Dehydrogenase (GAPD), EC 1.2.1.12, 1.2.1.59
   Glyceraldehyde 3-phosphate + NAD+ + phosphate ⇌ 3-Phospho-D-glyceroyl phosphate + H+ + NADH  (cytosol)
   Genes: g.241166.CDS.162 or g.241166.CDS.1213

10. Diphosphoglyceromutase (DPGM), EC 5.4.2.4
   3-Phospho-D-glyceroyl phosphate ⇌ 2,3-bisphosphonato-D-glycerate(5-) + H+  (cytosol)
   Genes: g.241166.CDS.1847

11. Phosphoglycerate Kinase (PGK), EC 2.7.2.3
   3-Phospho-D-glycerate + ATP ⇌ 3-Phospho-D-glyceroyl phosphate + ADP  (cytosol)
   Genes: g.241166.CDS.827

12. Fructose-Bisphosphatase (FBP), EC 3.1.3.11
   D-Fructose 1,6-bisphosphate + H2O → D-Fructose 6-phosphate + phosphate  (cytosol)
   Genes: g.241166.CDS.1338

13. beta-D-Glucose 6-phosphate ketol-isomerase (G6PI3), EC 5.3.1.9
   beta-D-glucose 6-phosphate ⇌ D-Fructose 6-phosphate  (cytosol)
   Genes: g.241166.CDS.1914

14. Phosphofructokinase (PFK), EC 2.7.1.11
   ATP + D-Fructose 6-phosphate → ADP + D-Fructose 1,6-bisphosphate + H+  (cytosol)
   Genes: g.241166.CDS.369 or g.241166.CDS.359 or g.241166.CDS.1268

15. Glucose-6-Phosphate Isomerase (PGI), EC 5.3.1.9
   D-Glucose 6-phosphate ⇌ D-Fructose 6-phosphate  (cytosol)
   Genes: g.241166.CDS.1914

16. aldose 1-epimerase (glucose), reversible (GALM1r)
   beta D-glucose ⇌ D-glucose  (cytosol)
   Genes: g.241166.CDS.1581

17. Hexokinase (D-Glucose:ATP) (HEX1), EC 2.7.1.1, 2.7.1.2
   ATP + D-glucose → ADP + D-Glucose 6-phosphate + H+  (cytosol)
   Genes: g.241166.CDS.908

18. alpha-D-Glucose 6-phosphate ketol-isomerase (G6PI), EC 5.1.3.15, 5.3.1.9
   D-Glucose 6-phosphate ⇌ beta-D-glucose 6-phosphate  (cytosol)
   Genes: g.241166.CDS.1914

19. Phosphoglucomutase (PGMT), EC 5.4.2.2, 5.4.2.5, 5.4.2.8
   D-Glucose 1-phosphate ⇌ D-Glucose 6-phosphate  (cytosol)

20. glucose-1-phosphate adenylyltransferase (GLGC), EC 2.7.7.27
   ATP + D-Glucose 1-phosphate + H+ → ADP alpha-D-glucoside(2-) + Diphosphate  (cytosol)
   Genes: g.241166.CDS.1509 and g.241166.CDS.1834

21. ATPD-glucose 6-phosphotransferase (HEXb)
   ATP + beta D-glucose → ADP + beta-D-glucose 6-phosphate + H+  (cytosol)
   Genes: g.241166.CDS.908

22. Phosphoenolpyruvate Carboxykinase (GTP) (PEPCK)
   GTP + Oxaloacetate → CO2 + GDP + Phosphoenolpyruvate  (cytosol)
   Genes: g.241166.CDS.99

23. Phosphofructokinase (PFK_2), EC 2.7.1.11, 2.7.1.144, 2.7.1.56
   ATP + D-Tagatose 6-phosphate → ADP + H+ + D-Tagatose 1,6-biphosphate  (cytosol)
   Genes: ((g.241166.CDS.1413 or g.241166.CDS.1565) and unknown gene) or (g.241166.CDS.369 or g.241166.CDS.359 or g.241166.CDS.1268) or g.241166.CDS.1282

24. Phosphoglycerate Mutase (PGM), EC 5.4.2.1, 5.4.2.11, 5.4.2.12
   D-Glycerate 2-phosphate ⇌ 3-Phospho-D-glycerate  (cytosol)
   Genes: g.241166.CDS.448

Genes: g.241166.CDS.2781, g.241166.CDS.2283, g.241166.CDS.1835, g.241166.CDS.457, g.241166.CDS.2005, g.241166.CDS.1847, g.241166.CDS.511, g.241166.CDS.266, g.241166.CDS.139, g.241166.CDS.1338, g.241166.CDS.1413, g.241166.CDS.1565, g.241166.CDS.1282, g.241166.CDS.1914, g.241166.CDS.1581, g.241166.CDS.162, g.241166.CDS.1213, g.241166.CDS.1509, g.241166.CDS.1834, g.241166.CDS.908, g.241166.CDS.1596, g.241166.CDS.99, g.241166.CDS.369, g.241166.CDS.359, g.241166.CDS.1268, g.241166.CDS.827, g.241166.CDS.448, g.241166.CDS.609, g.241166.CDS.219, g.241166.CDS.2390, g.241166.CDS.579